Mismatch repair - Chlamydia psittaci WS/RT/E30
KEGG pathway cpst03430
Organism: Chlamydia psittaci WS/RT/E30 (Prokaryotes > Bacteria > Chlamydiota > Chlamydia)
The steps and any description are KEGG's general ones. This genome's genes are matched to them by orthology.
Class: Genetic Information Processing > Replication and repair

Genes
  mutS (B601_0889): DNA mismatch repair protein MutS [K03555]
  mutL (B601_1024): DNA mismatch repair MutL family protein [K03572]
  pcrA (B601_1062): ATP-dependent DNA helicase pcrA [K03657; EC 5.6.2.4]
  xseA (B601_0339): exodeoxyribonuclease VII, large subunit [K03601; EC 3.1.11.6]
  B601_0338: exonuclease VII small subunit [K03602; EC 3.1.11.6]
  recJ (B601_0201): single-stranded-DNA-specific exonuclease RecJ [K07462; EC 3.1.-.-]
  ssb (B601_0450): single-strand binding family protein [K03111]
  dnaE (B601_0086): DNA polymerase III, alpha subunit [K02337; EC 2.7.7.7]
  dnaN (B601_0491): DNA polymerase III, beta subunit [K02338; EC 2.7.7.7]
  dnaX (B601_0365): DNA polymerase III, subunits gamma and tau [K02343; EC 2.7.7.7]
  dnaX_1 (B601_0557): DNA polymerase III subunit gamma/tau [K02343; EC 2.7.7.7]
  B601_0453: DNA polymerase III, delta subunit [K02340; EC 2.7.7.7]
  B601_0098: exonuclease, DNA polymerase III, epsilon subunit family domain protein [K02342; EC 2.7.7.7]
  B601_0420: exonuclease, DNA polymerase III, epsilon subunit family domain protein [K02342; EC 2.7.7.7]
  ligA (B601_0664): DNA ligase, NAD-dependent [K01972; EC 6.5.1.2]
